# Citrate cycle (TCA cycle) - Erythrobacter sp. KY5
KEGG pathway erk00020
Organism: Erythrobacter sp. KY5 (Prokaryotes > Bacteria > Alphaproteobacteria > Erythrobacter)
Projected from a reference pathway through KEGG orthologs, so not all of it need apply to this organism.
Class: Metabolism > Carbohydrate metabolism

The citrate cycle (TCA cycle, Krebs cycle) is an important aerobic pathway for the final steps of the oxidation of carbohydrates and fatty acids. The cycle starts with acetyl-CoA, the activated form of acetate, derived from glycolysis and pyruvate oxidation for carbohydrates and from beta oxidation of fatty acids. The two-carbon acetyl group in acetyl-CoA is transferred to the four-carbon compound of oxaloacetate to form the six-carbon compound of citrate. In a series of reactions two carbons in citrate are oxidized to CO2 and the reaction pathway supplies NADH for use in the oxidative phosphorylation and other metabolic processes. The pathway also supplies important precursor metabolites including 2-oxoglutarate. At the end of the cycle the remaining four-carbon part is transformed back to oxaloacetate. According to the genome sequence data, many organisms seem to lack genes for the full cycle, but contain genes for specific segments.

Citrate cycle (TCA cycle, Krebs cycle) (module M00009, complete in this genome):
(1) Acetyl-CoA + Oxaloacetate <=> Citrate. Citrate + CoA <=> Acetyl-CoA + H2O + Oxaloacetate (R00351, EC 2.3.3.1). Catalysed by citrate synthase: CD351_10450.
(2) Citrate <=> Isocitrate. Citrate <=> cis-Aconitate + H2O (R01325, EC 4.2.1.3). Catalysed by aconitate hydratase: acnA (CD351_15480). Then: Isocitrate <=> cis-Aconitate + H2O (R01900, EC 4.2.1.3). Catalysed by aconitate hydratase: acnA. Alternatively: Citrate <=> Isocitrate (R01324, EC 4.2.1.3). Catalysed by aconitate hydratase: acnA.
(3) Isocitrate => 2-Oxoglutarate. Isocitrate + NADP+ <=> Oxalosuccinate + NADPH + H+ (R01899, EC 1.1.1.42). Catalysed by isocitrate dehydrogenase: CD351_11600. Then: Oxalosuccinate <=> 2-Oxoglutarate + CO2 (R00268, EC 1.1.1.42). Catalysed by isocitrate dehydrogenase: CD351_11600. Alternatively: Isocitrate + NADP+ <=> 2-Oxoglutarate + CO2 + NADPH + H+ (R00267, EC 1.1.1.42). Catalysed by isocitrate dehydrogenase: CD351_11600.
(4) 2-Oxoglutarate + Enzyme N6-(lipoyl)lysine => [Dihydrolipoyllysine-residue succinyltransferase] S-succinyldihydrolipoyllysine. 2-Oxoglutarate + Thiamin diphosphate <=> 3-Carboxy-1-hydroxypropyl-ThPP + CO2 (R00621, EC 1.2.4.2). Catalysed by 2-oxoglutarate dehydrogenase E1 component: CD351_11860. Then: 3-Carboxy-1-hydroxypropyl-ThPP + Enzyme N6-(lipoyl)lysine <=> [Dihydrolipoyllysine-residue succinyltransferase] S-succinyldihydrolipoyllysine + Thiamin diphosphate (R03316, EC 1.2.4.2). Catalysed by 2-oxoglutarate dehydrogenase E1 component: CD351_11860. Alternatively: 2-Oxoglutarate + Enzyme N6-(lipoyl)lysine <=> [Dihydrolipoyllysine-residue succinyltransferase] S-succinyldihydrolipoyllysine + CO2 (R01700, EC 1.2.4.2). Catalysed by 2-oxoglutarate dehydrogenase E1 component: CD351_11860.
(5) [Dihydrolipoyllysine-residue succinyltransferase] S-succinyldihydrolipoyllysine <=> Succinyl-CoA + Enzyme N6-(dihydrolipoyl)lysine. Succinyl-CoA + Enzyme N6-(dihydrolipoyl)lysine <=> CoA + [Dihydrolipoyllysine-residue succinyltransferase] S-succinyldihydrolipoyllysine (R02570, EC 2.3.1.61). Catalysed by 2-oxoglutarate dehydrogenase E2 component (dihydrolipoamide succinyltransferase): CD351_11865.
(6) Enzyme N6-(dihydrolipoyl)lysine <=> Enzyme N6-(lipoyl)lysine. Enzyme N6-(dihydrolipoyl)lysine + NAD+ <=> Enzyme N6-(lipoyl)lysine + NADH + H+ (R07618, EC 1.8.1.4). Catalysed by dihydrolipoyl dehydrogenase: lpdA (CD351_10100), lpdA (CD351_11880).
(7) Succinyl-CoA <=> Succinate. ATP + Succinate + CoA <=> ADP + Orthophosphate + Succinyl-CoA (R00405, EC 6.2.1.5). Catalysed by succinyl-CoA synthetase alpha subunit: CD351_11855; succinyl-CoA synthetase beta subunit: CD351_01615.
(8) Succinate <=> Fumarate. Quinone + Succinate <=> Hydroquinone + Fumarate (R02164, EC 1.3.5.1). Catalysed by succinate dehydrogenase flavoprotein subunit: CD351_11025; succinate dehydrogenase iron-sulfur subunit: CD351_10675; succinate dehydrogenase cytochrome b subunit: sdhC (CD351_11035); succinate dehydrogenase membrane anchor subunit: sdhD (CD351_11030).
(9) Fumarate <=> (S)-Malate. (S)-Malate <=> Fumarate + H2O (R01082, EC 4.2.1.2). Catalysed by fumarate hydratase, class II: fumC (CD351_02190).
(10) (S)-Malate <=> Oxaloacetate. (S)-Malate + NAD+ <=> Oxaloacetate + NADH + H+ (R00342, EC 1.1.1.37). Catalysed by malate dehydrogenase: mdh (CD351_11845).

Pyruvate oxidation, pyruvate => acetyl-CoA (module M00307, complete in this genome):
(1) Pyruvate + Thiamin diphosphate => 2-(alpha-Hydroxyethyl)thiamine diphosphate. Pyruvate + Thiamin diphosphate <=> 2-(alpha-Hydroxyethyl)thiamine diphosphate + CO2 (R00014, EC 1.2.4.1). Catalysed by pyruvate dehydrogenase E1 component subunit alpha: pdhA (CD351_10305); pyruvate dehydrogenase E1 component subunit beta: CD351_10300.
(2) 2-(alpha-Hydroxyethyl)thiamine diphosphate + Enzyme N6-(lipoyl)lysine <=> [Dihydrolipoyllysine-residue acetyltransferase] S-acetyldihydrolipoyllysine + Thiamin diphosphate (R03270, EC 1.2.4.1). Catalysed by pyruvate dehydrogenase E1 component subunit alpha: pdhA; pyruvate dehydrogenase E1 component subunit beta: CD351_10300.
(3) [Dihydrolipoyllysine-residue acetyltransferase] S-acetyldihydrolipoyllysine <=> Acetyl-CoA + Enzyme N6-(dihydrolipoyl)lysine. Acetyl-CoA + Enzyme N6-(dihydrolipoyl)lysine <=> CoA + [Dihydrolipoyllysine-residue acetyltransferase] S-acetyldihydrolipoyllysine (R02569, EC 2.3.1.12). Catalysed by pyruvate dehydrogenase E2 component (dihydrolipoyllysine-residue acetyltransferase): CD351_10085.
- Alternative to steps 1-3: Pyruvate => Acetyl-CoA. Pyruvate + CoA + NAD+ <=> Acetyl-CoA + CO2 + NADH + H+ (R00209, EC 1.2.1.104). Catalysed by pyruvate dehydrogenase E1 component subunit alpha: pdhA; pyruvate dehydrogenase E1 component subunit beta: CD351_10300; dihydrolipoyl dehydrogenase: lpdA; pyruvate dehydrogenase E2 component (dihydrolipoyllysine-residue acetyltransferase): CD351_10085.
(4) Enzyme N6-(dihydrolipoyl)lysine <=> Enzyme N6-(lipoyl)lysine. Reaction R07618 (lpdA), as in step 6 of module M00009.

Further reactions:
- Oxaloacetate => Phosphoenolpyruvate. ATP + Oxaloacetate <=> ADP + Phosphoenolpyruvate + CO2 (R00341, EC 4.1.1.49). Catalysed by phosphoenolpyruvate carboxykinase (ATP): CD351_06605.

Compounds on the reference map, across all species:
Pyruvate; Acetyl-CoA; 2-Oxoglutarate; Oxaloacetate; Succinate; Thiamin diphosphate; Phosphoenolpyruvate; Succinyl-CoA; Fumarate; (S)-Malate; Citrate; Isocitrate; cis-Aconitate; 2-(alpha-Hydroxyethyl)thiamine diphosphate; Oxalosuccinate; 3-Carboxy-1-hydroxypropyl-ThPP; Enzyme N6-(lipoyl)lysine; Enzyme N6-(dihydrolipoyl)lysine; [Dihydrolipoyllysine-residue succinyltransferase] S-succinyldihydrolipoyllysine; [Dihydrolipoyllysine-residue acetyltransferase] S-acetyldihydrolipoyllysine

Modules complete in this genome:
- Citrate cycle, first carbon oxidation, oxaloacetate => 2-oxoglutarate (M00010)
- Citrate cycle, second carbon oxidation, 2-oxoglutarate => oxaloacetate (M00011)
- Gluconeogenesis, oxaloacetate => fructose-6P (M00003)
- Citrate cycle (TCA cycle, Krebs cycle) (M00009)
- Pyruvate oxidation, pyruvate => acetyl-CoA (M00307)

Related pathways:
- Glycolysis / Gluconeogenesis; Ascorbate and aldarate metabolism; Fatty acid biosynthesis; Fatty acid degradation; Oxidative phosphorylation; Arginine biosynthesis; Alanine, aspartate and glutamate metabolism; Valine, leucine and isoleucine degradation; Tyrosine metabolism; D-Amino acid metabolism; Glyoxylate and dicarboxylate metabolism
